A KEGG organism pathway
Organism: Escherichia coli 55989 (EAEC) (Prokaryotes > Bacteria > Enterobacteria > Escherichia)
Projected from a reference pathway through KEGG orthologs, so not all of it need apply to this organism.

[Reactions]
  L-Tyrosine => L-Tyrosyl-tRNA(Tyr). ATP + L-Tyrosine + tRNA(Tyr) <=> AMP + Diphosphate + L-Tyrosyl-tRNA(Tyr) (R02918, EC 6.1.1.1). Catalysed by tyrosyl-tRNA synthetase: tyrS (EC55989_1805).
  L-Alanine => L-Alanyl-tRNA. ATP + L-Alanine + tRNA(Ala) <=> AMP + Diphosphate + L-Alanyl-tRNA (R03038, EC 6.1.1.7). Catalysed by alanyl-tRNA synthetase: alaS (EC55989_2959).
  L-Arginine => L-Arginyl-tRNA(Arg). ATP + L-Arginine + tRNA(Arg) <=> AMP + Diphosphate + L-Arginyl-tRNA(Arg) (R03646, EC 6.1.1.19). Catalysed by arginyl-tRNA synthetase: argS (EC55989_2055).
  L-Asparagine => L-Asparaginyl-tRNA(Asn). ATP + L-Asparagine + tRNA(Asn) <=> AMP + Diphosphate + L-Asparaginyl-tRNA(Asn) (R03648, EC 6.1.1.22). Catalysed by asparaginyl-tRNA synthetase: asnS (EC55989_0979).
  L-Cysteine => L-Cysteinyl-tRNA(Cys). ATP + L-Cysteine + tRNA(Cys) <=> AMP + Diphosphate + L-Cysteinyl-tRNA(Cys) (R03650, EC 6.1.1.16). Catalysed by cysteinyl-tRNA synthetase: cysS (EC55989_0540).
  L-Glutamine => Glutaminyl-tRNA. ATP + L-Glutamine + tRNA(Gln) <=> AMP + Diphosphate + Glutaminyl-tRNA (R03652, EC 6.1.1.18). Catalysed by glutaminyl-tRNA synthetase: glnS (EC55989_0666).
  Glycine => Glycyl-tRNA(Gly). ATP + Glycine + tRNA(Gly) <=> AMP + Diphosphate + Glycyl-tRNA(Gly) (R03654, EC 6.1.1.14). Catalysed by glycyl-tRNA synthetase alpha chain: glyQ (EC55989_4014); glycyl-tRNA synthetase beta chain: glyS (EC55989_4013).
  L-Histidine => L-Histidyl-tRNA(His). ATP + L-Histidine + tRNA(His) <=> AMP + Diphosphate + L-Histidyl-tRNA(His) (R03655, EC 6.1.1.21). Catalysed by histidyl-tRNA synthetase: hisS (EC55989_2799).
  L-Isoleucine => L-Isoleucyl-tRNA(Ile). ATP + L-Isoleucine + tRNA(Ile) <=> AMP + Diphosphate + L-Isoleucyl-tRNA(Ile) (R03656, EC 6.1.1.5). Catalysed by isoleucyl-tRNA synthetase: ileS (EC55989_0025).
  L-Leucine => L-Leucyl-tRNA. ATP + L-Leucine + tRNA(Leu) <=> AMP + Diphosphate + L-Leucyl-tRNA (R03657, EC 6.1.1.4). Catalysed by leucyl-tRNA synthetase: leuS (EC55989_0634).
  L-Lysine => L-Lysyl-tRNA. ATP + L-Lysine + tRNA(Lys) <=> AMP + Diphosphate + L-Lysyl-tRNA (R03658, EC 6.1.1.6). Catalysed by lysyl-tRNA synthetase, class II: lysS (EC55989_3176), lysU (EC55989_4622).
  L-Methionine => L-Methionyl-tRNA. ATP + L-Methionine + tRNA(Met) <=> AMP + Diphosphate + L-Methionyl-tRNA (R03659, EC 6.1.1.10). Catalysed by methionyl-tRNA synthetase: metG (EC55989_2369).
  L-Methionyl-tRNA + 10-Formyltetrahydrofolate <=> Tetrahydrofolate + N-Formylmethionyl-tRNA (R03940, EC 2.1.2.9). Catalysed by methionyl-tRNA formyltransferase: fmt (EC55989_3704).
  L-Phenylalanine => L-Phenylalanyl-tRNA(Phe). ATP + L-Phenylalanine + tRNA(Phe) <=> AMP + Diphosphate + L-Phenylalanyl-tRNA(Phe) (R03660, EC 6.1.1.20). Catalysed by phenylalanyl-tRNA synthetase alpha chain: pheS (EC55989_1882); phenylalanyl-tRNA synthetase beta chain: pheT (EC55989_1881).
  L-Proline => L-Prolyl-tRNA(Pro). ATP + L-Proline + tRNA(Pro) <=> AMP + Diphosphate + L-Prolyl-tRNA(Pro) (R03661, EC 6.1.1.15). Catalysed by prolyl-tRNA synthetase: proS (EC55989_0192).
  L-Serine => L-Seryl-tRNA(Ser). ATP + L-Serine + tRNA(Ser) <=> AMP + Diphosphate + L-Seryl-tRNA(Ser) (R03662, EC 6.1.1.11). Catalysed by seryl-tRNA synthetase: serS (EC55989_0938).
  L-Threonine => L-Threonyl-tRNA(Thr). ATP + L-Threonine + tRNA(Thr) <=> AMP + Diphosphate + L-Threonyl-tRNA(Thr) (R03663, EC 6.1.1.3). Catalysed by threonyl-tRNA synthetase: thrS (EC55989_1886).
  L-Tryptophan => L-Tryptophanyl-tRNA(Trp). ATP + L-Tryptophan + tRNA(Trp) <=> AMP + Diphosphate + L-Tryptophanyl-tRNA(Trp) (R03664, EC 6.1.1.2). Catalysed by tryptophanyl-tRNA synthetase: trpS (EC55989_3789).
  L-Valine => L-Valyl-tRNA(Val). ATP + L-Valine + tRNA(Val) <=> AMP + Diphosphate + L-Valyl-tRNA(Val) (R03665, EC 6.1.1.9). Catalysed by valyl-tRNA synthetase: valS (EC55989_4816).
  L-Aspartate => L-Aspartyl-tRNA(Asp). tRNA(Asp) + L-Aspartate + ATP <=> L-Aspartyl-tRNA(Asp) + Diphosphate + AMP (R05577, EC 6.1.1.12). Catalysed by aspartyl-tRNA synthetase: aspS (EC55989_2045).
  L-Glutamate => L-Glutamyl-tRNA(Glu). tRNA(Glu) + L-Glutamate + ATP <=> L-Glutamyl-tRNA(Glu) + Diphosphate + AMP (R05578, EC 6.1.1.17). Catalysed by glutamyl-tRNA synthetase: gltX (EC55989_2693).
  L-Serine => L-Seryl-tRNA(Sec). ATP + L-Serine + tRNA(Sec) <=> AMP + Diphosphate + L-Seryl-tRNA(Sec) (R08218, EC 6.1.1.11). Catalysed by seryl-tRNA synthetase: serS.
  L-Seryl-tRNA(Sec) => L-Selenocysteinyl-tRNA(Sec). L-Seryl-tRNA(Sec) + Selenophosphoric acid <=> L-Selenocysteinyl-tRNA(Sec) + Orthophosphate (R08219, EC 2.9.1.1). Catalysed by L-seryl-tRNA(Ser) seleniumtransferase: selA (EC55989_4049).

[Other genes on the map]
  EC55989_tRNA2: tRNA-Ala [K14218]
  EC55989_tRNA45: tRNA-Ala [K14218]
  EC55989_tRNA62: tRNA-Ala [K14218]
  EC55989_tRNA74: tRNA-Ala [K14218]
  EC55989_tRNA75: tRNA-Ala [K14218]
  EC55989_tRNA16: tRNA-Arg [K14219]
  EC55989_tRNA17: tRNA-Arg [K14219]
  EC55989_tRNA19: tRNA-Arg [K14219]
  EC55989_tRNA26: tRNA-Arg [K14219]
  EC55989_tRNA40: tRNA-Arg [K14219]
  EC55989_tRNA68: tRNA-Arg [K14219]
  EC55989_tRNA69: tRNA-Arg [K14219]
  EC55989_tRNA7: tRNA-Arg [K14219]
  EC55989_tRNA70: tRNA-Arg [K14219]
  EC55989_tRNA71: tRNA-Arg [K14219]
  EC55989_tRNA82: tRNA-Arg [K14219]
  EC55989_tRNA22: tRNA-Asn [K14220]
  EC55989_tRNA23: tRNA-Asn [K14220]
  EC55989_tRNA24: tRNA-Asn [K14220]
  EC55989_tRNA76: tRNA-Asn [K14220]
  EC55989_tRNA3: tRNA-Asp [K14221]
  EC55989_tRNA38: tRNA-Asp [K14221]
  EC55989_tRNA4: tRNA-Asp [K14221]
  EC55989_tRNA79: tRNA-Cys [K14222]
  EC55989_tRNA90: tRNA-Gln [K14223]
  EC55989_tRNA91: tRNA-Gln [K14223]
  EC55989_tRNA93: tRNA-Gln [K14223]
  EC55989_tRNA94: tRNA-Gln [K14223]
  EC55989_tRNA37: tRNA-Glu [K14224]
  EC55989_tRNA46: tRNA-Glu [K14224]
  EC55989_tRNA51: tRNA-Glu [K14224]
  EC55989_tRNA73: tRNA-Glu [K14224]
  EC55989_tRNA49: tRNA-Gly [K14225]
  EC55989_tRNA52: tRNA-Gly [K14225]
  EC55989_tRNA53: tRNA-Gly [K14225]
  EC55989_tRNA54: tRNA-Gly [K14225]
  EC55989_tRNA66: tRNA-Gly [K14225]
  EC55989_tRNA78: tRNA-Gly [K14225]
  EC55989_tRNA41: tRNA-His [K14226]
  EC55989_tRNA1: tRNA-Ile [K14227]
  EC55989_tRNA44: tRNA-Ile [K14227]
  EC55989_tRNA61: tRNA-Ile [K14227]
  EC55989_tRNA42: tRNA-Leu [K14228]
  EC55989_tRNA55: tRNA-Leu [K14228]
  EC55989_tRNA56: tRNA-Leu [K14228]
  EC55989_tRNA57: tRNA-Leu [K14228]
  EC55989_tRNA58: tRNA-Leu [K14228]
  EC55989_tRNA64: tRNA-Leu [K14228]
  EC55989_tRNA80: tRNA-Leu [K14228]
  EC55989_tRNA89: tRNA-Leu [K14228]
  EC55989_tRNA10: tRNA-Lys [K14229]
  EC55989_tRNA12: tRNA-Lys [K14229]
  EC55989_tRNA13: tRNA-Lys [K14229]
  EC55989_tRNA14: tRNA-Lys [K14229]
  EC55989_tRNA30: tRNA-Lys [K14229]
  EC55989_tRNA8: tRNA-Lys [K14229]
  EC55989_tRNA15: tRNA-Met [K14230]
  EC55989_tRNA18: tRNA-Met [K14230]
  EC55989_tRNA31: tRNA-Met [K14230]
  EC55989_tRNA32: tRNA-Met [K14230]
  EC55989_tRNA33: tRNA-Met [K14230]
  EC55989_tRNA35: tRNA-Met [K14230]
  EC55989_tRNA65: tRNA-Met [K14230]
  EC55989_tRNA72: tRNA-Met [K14230]
  EC55989_tRNA81: tRNA-Met [K14230]
  EC55989_tRNA88: tRNA-Met [K14230]
  EC55989_tRNA92: tRNA-Met [K14230]
  EC55989_tRNA34: tRNA-Phe [K14231]
  EC55989_tRNA59: tRNA-Phe [K14231]
  EC55989_tRNA25: tRNA-Pro [K14232]
  EC55989_tRNA43: tRNA-Pro [K14232]
  EC55989_tRNA60: tRNA-Pro [K14232]
  EC55989_tRNA67: tRNA-Ser [K14233]
  EC55989_tRNA77: tRNA-Ser [K14233]
  EC55989_tRNA85: tRNA-Ser [K14233]
  EC55989_tRNA86: tRNA-Ser [K14233]
  EC55989_tRNA87: tRNA-Ser [K14233]
  EC55989_tRNA47: tRNA-Thr [K14234]
  EC55989_tRNA5: tRNA-Thr [K14234]
  EC55989_tRNA50: tRNA-Thr [K14234]
  EC55989_tRNA63: tRNA-Thr [K14234]
  EC55989_tRNA39: tRNA-Trp [K14235]
  EC55989_tRNA48: tRNA-Tyr [K14236]
  EC55989_tRNA83: tRNA-Tyr [K14236]
  EC55989_tRNA84: tRNA-Tyr [K14236]
  EC55989_tRNA11: tRNA-Val [K14237]
  EC55989_tRNA20: tRNA-Val [K14237]
  EC55989_tRNA21: tRNA-Val [K14237]
  EC55989_tRNA27: tRNA-Val [K14237]
  EC55989_tRNA28: tRNA-Val [K14237]
  EC55989_tRNA29: tRNA-Val [K14237]
  EC55989_tRNA9: tRNA-Val [K14237]
  EC55989_tRNA36: tRNA-Sec [K14238]

The pathway described above: Aminoacyl-tRNA biosynthesis - Escherichia coli 55989 (EAEC)
KEGG pathway eck00970
Class: Genetic Information Processing > Translation
